bin24.fa_assembly.RAST.mdl (vicru93/Community-scale-metabolic-modelling-in-AD): Glycine, serine and threonine metabolism
Organism: an organism or community that the file does not name
5 reactions and 2 genes.
The model file names no subsystems; reactions are grouped by the subsystem or pathway that their identifiers have in BiGG, VMH, KEGG or MetaCyc, so a group may be only a fragment of its pathway.

- L-Homoserine + NAD => NADH + H+ + L-Aspartate4-semialdehyde in the cytosol. L-Homoserine:NAD+ oxidoreductase (EC 1.1.1.3), no gene assigned. Rhea 15760; KEGG R01773; MetaNetX MNXR100735.
- L-Threonine => NH3 + 2-Oxobutyrate in the cytosol. L-threonine ammonia-lyase (2-oxobutanoate-forming) (EC 4.3.1.19), no gene assigned. Rhea 22109, 22111; KEGG R00996; MetaNetX MNXR104714.
- Homocysteine + BET => L-Methionine + Dimethylglycine in the cytosol. Trimethylaminoacetate:L-homosysteine S-methyltransferase (EC 2.1.1.5), no gene assigned. Rhea 22337, 22339; KEGG R02821; MetaNetX MNXR138111, MNXR96250.
- S-Adenosyl-homocysteine + H+ + Sarcosine => S-Adenosyl-L-methionine + Glycine in the cytosol. S-Adenosyl-L-methionine:glycine N-methyltransferase (EC 2.1.1.156, 2.1.1.162, 2.1.1.20), no gene assigned. Rhea 19938, 19940; KEGG R00367; MetaNetX MNXR100391.
- H2O + Glycine + 5-10-Methylenetetrahydrofolate <=> L-Serine + Tetrahydrofolate in the cytosol. 5,10-Methylenetetrahydrofolate:glycine hydroxymethyltransferase (EC 2.1.2.1), encoded by bin24.fa_assembly.RAST.CDS.709 and bin24.fa_assembly.RAST.CDS.709_mRNA. Rhea 15484; KEGG R00945; MetaNetX MNXR141852, MNXR139018.

Genes: bin24.fa_assembly.RAST.CDS.709, bin24.fa_assembly.RAST.CDS.709_mRNA